One subsystem of 35814.53 (emmamglass/ProbioticsAndWomensHealth), a genome-scale metabolic model of Bordetella holmesii: 16 reactions and 26 genes.
The model file names no subsystems; reactions are grouped by the subsystem or pathway that their identifiers have in BiGG, VMH, KEGG or MetaCyc, so a group may be only a fragment of its pathway.
Gene identifiers with a prefix, such as bho:D560_1575, appear to be sequence matches in KEGG and can belong to other species.

- L-Histidinol + NAD <=> NADH + H+ + L-Histidinal in the cytosol. Histidinol dehydrogenase (EC 1.1.1.23), encoded by bho:D560_1575.
- L-Histidinal + H2O + NAD <=> L-Histidine + NADH + 2 H+ in the cytosol. Histidinal dehydrogenase (EC 1.1.1.23), encoded by bho:D560_1575.
- 3 S-Adenosyl-L-methionine + L-Histidine <=> Hercynine + 3 S-Adenosyl-homocysteine + 3 H+ in the cytosol. S-adenosyl-L-methionine:L-histidine Nalpha-methyltransferase (EC 2.1.1.44), encoded by lch:Lcho_1724 or scl:sce7073.
- L-Histidine => Urocanate + NH3 in the cytosol. L-Histidine Ammonia-Lyase (Urocanate-Forming) (EC 4.3.1.3), encoded by cof:FOZ74_06770.
- Imidazole acetaldehyde + H2O + NAD <=> 4-Imidazoleacetate + NADH + 2 H+ in the cytosol. Imidazole acetaldehyde:NAD+ oxidoreductase (EC 1.2.1.3), encoded by sld:T261_0279 or bhm:D558_3789 or bho:D560_1345.
- ATP + PRPP => PPi + H+ + Phosphoribosyl-ATP in the cytosol. Phosphoribosyladenosine Triphosphate:Pyrophosphate Phosphoribosyltransferase (EC 2.4.2.17), encoded by bho:D560_1576 or bho:D560_2187.
- Phosphoribosyl-ATP + H2O => Phosphoribosyl-AMP + PPi + 2 H+ in the cytosol. Phosphoribosyl-Atp Pyrophosphatase (EC 3.6.1.31), encoded by vff:VITFI_CDS0187 or bho:D560_1568.
- H2O + Phosphoribosyl-AMP <=> phosphoribosylformiminoaicar-phosphate in the cytosol. 1-(5-phospho-D-ribosyl)-AMP 1,6-hydrolase (EC 3.5.4.19), encoded by vff:VITFI_CDS0187 or bho:D560_1569.
- phosphoribosylformiminoaicar-phosphate <=> phosphoribulosylformimino-AICAR-phosphate in the cytosol. 1-(5-Phosphoribosyl)-5-[(5-Phosphoribosylamino)Methylideneamino]Imidazole-4-Carboxamide Ketol-Isomerase (EC 5.3.1.16), encoded by bho:D560_1571.
- phosphoribulosylformimino-AICAR-phosphate + L-Glutamine => D-erythro-imidazol-glycerol-phosphate + L-Glutamate + H+ + AICAR in the cytosol. GLUTAMIDOTRANS-RXN (EC 2.4.2.-, 4.1.3.-, 4.3.2.10), encoded by rsy:RSUY_05230 or bho:D560_1572 or bho:D560_1570.
- N-Formyl-L-glutamate + H2O <=> L-Glutamate + Formate in the cytosol. N-Formyl-L-glutamate amidohydrolase (EC 3.5.1.68), encoded by bpdz:BBN53_18570 or bho:D560_2634.
- imidazole acetol-phosphate + L-Glutamate <=> L-histidinol-phosphate + 2-Oxoglutarate in the cytosol. 5-Amino-2-oxopentanoate:2-oxoglutarate aminotransferase (EC 2.6.1.9), encoded by bho:D560_0690 or bho:D560_2483 or bho:D560_1574.
- Formamide + L-Glutamate => N-Formimino-L-glutamate + H2O in the cytosol. N-Formimino-L-glutamate formiminohydrolase (EC 3.5.3.8), encoded by bho:D560_3450.
- N-Formimino-L-glutamate + H2O <=> NH3 + N-Formyl-L-glutamate in the cytosol. N-Formimino-L-glutamate iminohydrolase (EC 3.5.3.13), encoded by bho:D560_0643.
- D-erythro-imidazol-glycerol-phosphate => H2O + imidazole acetol-phosphate in the cytosol. D-erythro-1-(Imidazol-4-yl)glycerol 3-phosphate hydro-lyase (EC 4.2.1.19), encoded by bho:D560_1573.
- 3-Methylhistamine + H2O + O2 => Methylimidazoleacetaldehyde + NH3 + H2O2 in the cytosol. N-Methylhistamine:Oxygen Oxidoreductase (Deaminating) (Copper-Containing) (EC 1.4.3.4), encoded by pll:I858_001785 or aprs:BI364_15560.

Subsystem: Histidine metabolism